One subsystem of AGORA2 Enterococcus faecalis B594, a genome-scale metabolic model of Enterococcus faecalis B594, version 2.01: 30 reactions and 36 genes.

reaction | equation | compartment | EC | gene rule | PMID
6-phospho-beta-glucosidase | H2O + Salicin 6-phosphate → 2-(Hydroxymethyl)phenol + D-Glucose 6-phosphate | cytosol | 3.2.1.86 | SAW_RS10880 or SAW_RS16095 or SAW_RS05270 or SAW_RS10055 or SAW_RS11805 or SAW_RS05360 or SAW_RS05265 | -
alpha-D-Glucose 6-phosphate ketol-isomerase | D-Glucose 6-phosphate ⇌ beta-D-glucose 6-phosphate | cytosol | 5.3.1.9 | SAW_RS10905 | -
beta-D-Glucose 6-phosphate ketol-isomerase | beta-D-glucose 6-phosphate ⇌ D-Fructose 6-phosphate | cytosol | 5.3.1.9 | SAW_RS10905 | -
Phosphofructokinase | ATP + D-Fructose 6-phosphate → ADP + D-Fructose 1,6-bisphosphate + H+ | cytosol | 2.7.1.11 | 1157365.3.1014_22.peg | -
Fructose-Bisphosphate Aldolase | D-Fructose 1,6-bisphosphate ⇌ Dihydroxyacetone phosphate + Glyceraldehyde 3-phosphate | cytosol | 4.1.2.13 | 1157365.3.1133_5.peg | -
Triose-Phosphate Isomerase | Dihydroxyacetone phosphate ⇌ Glyceraldehyde 3-phosphate | cytosol | 5.3.1.1 | 1157365.3.1885_45.peg | -
Glyceraldehyde-3-Phosphate Dehydrogenase | Glyceraldehyde 3-phosphate + NAD+ + phosphate ⇌ 3-Phospho-D-glyceroyl phosphate + H+ + NADH | cytosol | 1.2.1.12, 1.2.1.59 | - | -
Phosphoglycerate Kinase | 3-Phospho-D-glycerate + ATP ⇌ 3-Phospho-D-glyceroyl phosphate + ADP | cytosol | 2.7.2.3 | 1157365.3.1886_30.peg | -
Fructose-Bisphosphatase | D-Fructose 1,6-bisphosphate + H2O → D-Fructose 6-phosphate + phosphate | cytosol | 3.1.3.11 | 1157365.3.1455_9.peg | -
Glucose-6-Phosphate Isomerase | D-Glucose 6-phosphate ⇌ D-Fructose 6-phosphate | cytosol | 5.3.1.9 | 1157365.3.1373_27.peg or 1157365.3.1441_27.peg | -
phosphoglucomutase | beta D-Glucose 1-phosphate ⇌ beta-D-glucose 6-phosphate | cytosol | 5.4.2.2 | SAW_RS18455 or SAW_RS08590 | -
Phosphoglucomutase | D-Glucose 1-phosphate ⇌ D-Glucose 6-phosphate | cytosol | 5.4.2.2, 5.4.2.5, 5.4.2.8 | - | -
Salicin 6 phosphate glucohydrolase | H2O + Salicin 6-phosphate → 2-(Hydroxymethyl)phenol + beta-D-glucose 6-phosphate | cytosol | 3.2.1.86 | SAW_RS16095 or SAW_RS10880 or SAW_RS05270 or SAW_RS10055 or SAW_RS05265 or SAW_RS05360 or SAW_RS11805 | -
Arbutin 6-phosphate glucohydrolase | Arbutin 6-phosphate + H2O → D-Glucose 6-phosphate + Hydroquinone | cytosol | 3.2.1.86 | SAW_RS10055 or SAW_RS11805 or SAW_RS05360 or SAW_RS05265 or SAW_RS10880 or SAW_RS16095 or SAW_RS05270 | -
Arbutin 6-phosphate glucohydrolase | Arbutin 6-phosphate + H2O → beta-D-glucose 6-phosphate + Hydroquinone | cytosol | 3.2.1.86 | SAW_RS05270 or SAW_RS10880 or SAW_RS16095 or SAW_RS11805 or SAW_RS05265 or SAW_RS05360 or SAW_RS10055 | -
Acetyl Coenzyme A Synthetase | Acetate + ATP + CoA → Acetyl-CoA + AMP + Diphosphate | cytosol | 6.2.1.1 | - | -
pyruvate dehydrogenase (dihydrolipoamide) reversible | S-Acetyldihydrolipoamide + CoA ⇌ Acetyl-CoA + dihydrolipoamide | cytosol | 2.3.1.12 | SAW_RS10605 | -
pyruvate dehydrogenase (dihydrolipoamide dehydrogenase) | dihydrolipoamide + NAD+ → H+ + lipoamide + NADH | cytosol | 1.8.1.4 | SAW_RS10610 or SAW_RS20050 | -
alcohol dehydrogenase (ethanol) | Ethanol + NAD+ ⇌ Acetaldehyde + H+ + NADH | cytosol | 1.1.1.1, 1.1.1.71 | SAW_RS12835 or SAW_RS08315 or SAW_RS11940 | -
6-phospho-beta-glucosidase | 6-Phospho-beta-D-glucosyl-(1,4)-D-glucose + H2O → D-Glucose 6-phosphate + D-glucose | cytosol | 3.2.1.86 | SAW_RS11805 or SAW_RS05265 or SAW_RS05360 or SAW_RS10055 or SAW_RS05270 or SAW_RS10880 or SAW_RS16095 | -
aldose 1-epimerase (glucose), reversible | beta D-glucose ⇌ D-glucose | cytosol | 5.1.3.3 | SAW_RS09205 or SAW_RS08585 | -
Hexokinase (D-Glucose:ATP) | ATP + D-glucose → ADP + D-Glucose 6-phosphate + H+ | cytosol | 2.7.1.1, 2.7.1.2 | SAW_RS16975 | -
Enolase | D-Glycerate 2-phosphate ⇌ H2O + Phosphoenolpyruvate | cytosol | 4.2.1.11 | 1157365.3.1884_3.peg | -
Pyruvate Kinase | ADP + H+ + Phosphoenolpyruvate → ATP + Pyruvate | cytosol | 2.7.1.40 | 1157365.3.1015_36.peg | -
L-Lactate Dehydrogenase | L-lactate + NAD+ ⇌ H+ + NADH + Pyruvate | cytosol | 1.1.1.27 | SAW_RS05125 or SAW_RS07100 | -
Pyruvate,phosphate dikinase. | ATP + phosphate + Pyruvate → AMP + H+ + Phosphoenolpyruvate + Diphosphate | cytosol | 2.7.9.1 | SAW_RS08925 | -
fructose-1-phosphate kinase | ATP + D-Fructose 1-phosphate → ADP + D-Fructose 1,6-bisphosphate + H+ | cytosol | 2.7.1.56 | (SAW_RS07360 or SAW_RS07480) and (SAW_RS07360 or SAW_RS12745) | -
ATPD-glucose 6-phosphotransferase | ATP + beta D-glucose → ADP + beta-D-glucose 6-phosphate + H+ | cytosol | 2.7.1.1 | SAW_RS16975 | -
Phosphofructokinase | ATP + D-Tagatose 6-phosphate → ADP + H+ + D-Tagatose 1,6-biphosphate | cytosol | 2.7.1.11 | ((SAW_RS07360 or SAW_RS07480) and (SAW_RS07360 or SAW_RS12745)) or SAW_RS09030 | -
Phosphoglycerate Mutase | D-Glycerate 2-phosphate ⇌ 3-Phospho-D-glycerate | cytosol | 5.4.2.1, 5.4.2.11, 5.4.2.12 | 1157365.3.186_33.peg | -

Subsystem: Glycolysis/gluconeogenesis